Path2Models BMID000000142425: Steroid biosynthesis
Organism: Calothrix sp. PCC 6303
2 reactions and 1 gene.
The model assigns no subsystems; reactions are grouped by the KEGG pathway of their KEGG reaction, so a group may be only a fragment of its pathway. Arrows are two-way because the pipeline did not curate directions.

reaction | equation | compartment | EC | gene rule | PMID
farnesyl-diphosphate:farnesyl-diphosphate farnesyltransferase | 2 Farnesyl diphosphate <=> diphosphate(3-) + presqualene diphosphate | intracellular | 2.5.1.-, 2.5.1.103, 2.5.1.21, 2.5.1.96 | Cal6303_3755 | -
presqualene-diphosphate diphosphate-lyase (reducing, squalene-forming) | H(+) + presqualene diphosphate + NADPH <=> diphosphate(3-) + squalene + NADP(+) | intracellular | 1.3.1.-, 1.3.1.96, 2.5.1.21 | Cal6303_3755 | -